One subsystem of 2026097.4 (emmamglass/Gardnerella_Pangenome), a genome-scale metabolic model of Bifidobacteriaceae bacterium VN002: 3 reactions and 5 genes.
The model file names no subsystems; reactions are grouped by the subsystem or pathway that their identifiers have in BiGG, VMH, KEGG or MetaCyc, so a group may be only a fragment of its pathway.
Identifiers like gvg:HMPREF0421_20490 are KEGG genes, often of other species, which seem to stand in for this genome's matching genes.

1. Glutamate Racemase, EC 5.1.1.3
   L-Glutamate <-> D-Glutamate  (cytosol)
   Genes: gvg:HMPREF0421_20490

2. UDP-N-acetylmuramoyl-L-alanine:D-glutamate ligase(ADP-forming), EC 6.3.2.9
   UDP-N-acetylmuramoyl-L-alanine + D-Glutamate + ATP -> UDP-N-acetylmuramoyl-L-alanyl-D-glutamate + ADP + Phosphate + H+  (cytosol)
   Genes: hmo:HM1_2057 or gvg:HMPREF0421_20472

3. UDP-N-acetylmuramate:L-alanine ligase (ADP-forming), EC 6.3.2.8
   ATP + L-Alanine + UDP-MurNAc -> ADP + Phosphate + H+ + UDP-N-acetylmuramoyl-L-alanine  (cytosol)
   Genes: gvg:HMPREF0421_20475 or ndk:I601_2734

Subsystem: D-Glutamine and D-glutamate metabolism